568814.3 (emmamglass/Bacterial_Pathogens_GENRE_Database): Transport
Organism: Streptococcus suis BM407
35 reactions.
The model file names no subsystems; reactions are grouped by the subsystem or pathway that their identifiers have in BiGG, VMH, KEGG or MetaCyc, so a group may be only a fragment of its pathway.

- 2 H+ [extracellular] + K+ [extracellular] <-> K+ [cytosol] + 2 H+ [cytosol]. electrogenic potassium:proton antiport, no gene assigned.
- Phosphate [extracellular] <-> ATP [cytosol] + ADP [cytosol] + Phosphate [cytosol]. ADP:ATP exchange, no gene assigned.
- 2 Na+ [extracellular] + 3 H+ [extracellular] <-> 2 Na+ [cytosol] + 3 H+ [cytosol]. sodium proton antiporter (H:NA is 1.5), no gene assigned.
- TPP [extracellular] <-> TPP [cytosol]. Mitochondrial thiamine pyrophosphate carrier 1, no gene assigned.
- Mn2+ [extracellular] + H+ [extracellular] <-> Mn2+ [cytosol] + H+ [cytosol]. manganese transport in via proton symport (EC 2.A.55.-.-), no gene assigned.
- 2 H+ [extracellular] + 2 L-Histidine [extracellular] <-> 2 H+ [cytosol] + 2 L-Histidine [cytosol]. Cotransport of L-histidine and H+, no gene assigned.
- LL-2,6-Diaminopimelate [extracellular] + H2O [cytosol] + ATP [cytosol] -> ADP [cytosol] + Phosphate [cytosol] + H+ [cytosol] + LL-2,6-Diaminopimelate [cytosol]. ATP phosphohydrolase (polar-amino-acid-importing), no gene assigned.
- Glycerophosphoglycerol [extracellular] <-> Glycerophosphoglycerol [cytosol]. glycerophoglycerol transport via diffusion (extracellular to periplasm), no gene assigned.
- H+ [extracellular] + Co2+ [extracellular] <-> H+ [cytosol] + Co2+ [cytosol]. cobalt (Co+2) transport out via proton antiport (periplasm), no gene assigned.
- FADH2 [extracellular] <-> FADH2 [cytosol]. Intracellular_FADH2_transport, no gene assigned.
- ATP [cytosol] + CoA [cytosol] + Succinate [cytosol] -> Succinyl-CoA [extracellular] + ADP [cytosol] + Phosphate [extracellular]. SucThioK, no gene assigned.
- 2 H+ [extracellular] + Mg [extracellular] <-> 2 H+ [cytosol] + Mg [cytosol]. magnesium (Mg+2) transport in/out via proton antiport (periplasm), no gene assigned.
- Dethiobiotin [extracellular] <-> Dethiobiotin [cytosol]. Transport of dethiobiotin, mitochondrial, no gene assigned.
- H+ [extracellular] <-> NADH [cytosol] + H+ [cytosol]. Nadh Transport, Glyoxysome, no gene assigned.
- Ca2+ [extracellular] + H+ [extracellular] <-> Ca2+ [cytosol] + H+ [cytosol]. calcium transport in/out via proton antiporter (EC 2.A.19.-.-), no gene assigned.
- 3 ADP [cytosol] + 3 Phosphate [extracellular] + 14 H+ [extracellular] <-> 3 H2O [cytosol] + 3 ATP [cytosol] + 11 H+ [cytosol]. Light_rxn_2, no gene assigned.
- L-Arginine [extracellular] + L-Glutamine [extracellular] <-> L-Arginine [cytosol] + L-Glutamine [cytosol]. sodium independent glutamine/arginine exchange, no gene assigned.
- 2 L-Alanine [extracellular] + 2 H+ [extracellular] <-> 2 L-Alanine [cytosol] + 2 H+ [cytosol]. Cotransport of L-alanine and H+, no gene assigned.
- L-Isoleucine [extracellular] + Na+ [extracellular] <-> L-Isoleucine [cytosol] + Na+ [cytosol]. L-Isoleucine Transport In Via Sodium Symport, no gene assigned.
- L-Tryptophan [extracellular] + H+ [extracellular] <-> L-Tryptophan [cytosol] + H+ [cytosol]. Trans-Rxnbwi-115637.Ce.Maizeexp.Trp_Trp (EC 2.A.3.1.-), no gene assigned.
- 2 H+ [extracellular] + 2 L-Cysteine [extracellular] <-> 2 H+ [cytosol] + 2 L-Cysteine [cytosol]. Cotransport of L-cysteine and H+, no gene assigned.
- L-Tyrosine [extracellular] <-> L-Tyrosine [cytosol]. L-tyrosine transport via diffusion (extracellular to periplasm), no gene assigned.
- 2 Cl- [extracellular] + H+ [extracellular] <-> H+ [cytosol] + 2 Cl- [cytosol]. Chloride/Proton Antiport, no gene assigned.
- D-Glucose [extracellular] + Phosphoenolpyruvate [cytosol] -> Pyruvate [cytosol] + D-glucose-6-phosphate [cytosol]. D-glucose transport via PEP:Pyr PTS (periplasm), no gene assigned.
- L-Glutamate [extracellular] + L-Proline [extracellular] <-> L-Glutamate [cytosol] + L-Proline [cytosol]. -, no gene assigned.
- L-Lysine [extracellular] + H+ [extracellular] <-> L-Lysine [cytosol] + H+ [cytosol]. L-Lysine Transport Out Via Proton Antiport Reversible, no gene assigned.
- L-Threonine [extracellular] + Na+ [extracellular] <-> L-Threonine [cytosol] + Na+ [cytosol]. L-threonine  via sodium symport (periplasm), no gene assigned.
- 2 L-Serine [extracellular] + 2 H+ [extracellular] <-> 2 L-Serine [cytosol] + 2 H+ [cytosol]. Cotransport of L-serine and H+, no gene assigned.
- L-Aspartate [extracellular] + Na+ [extracellular] <-> L-Aspartate [cytosol] + Na+ [cytosol]. Aspartate:Na+ symporter, no gene assigned.
- 2 Glycine [extracellular] + 2 H+ [extracellular] <-> 2 Glycine [cytosol] + 2 H+ [cytosol]. Cotransport of L-glycine and H+, no gene assigned.
- 2 H+ [extracellular] + 2 L-Leucine [extracellular] <-> 2 H+ [cytosol] + 2 L-Leucine [cytosol]. Cotransport of L-leucine and H+, no gene assigned.
- L-Valine [extracellular] + Na+ [extracellular] <-> L-Valine [cytosol] + Na+ [cytosol]. L-Valine Transport In Via Sodium Symport, no gene assigned.
- L-Asparagine [extracellular] + Na+ [extracellular] <-> L-Asparagine [cytosol] + Na+ [cytosol]. Asparagine/Na+ symporter, no gene assigned.
- 2 L-Phenylalanine [extracellular] + 2 H+ [extracellular] <-> 2 L-Phenylalanine [cytosol] + 2 H+ [cytosol]. Cotransport of L-phenylalanine and H+, no gene assigned.
- 2 L-Methionine [extracellular] + 2 H+ [extracellular] <-> 2 L-Methionine [cytosol] + 2 H+ [cytosol]. Cotransport of L-methionine and H+, no gene assigned.